Pathway: Peptidoglycan biosynthesis - Campylobacter jejuni subsp. jejuni 81116
KEGG pathway cju00550
Organism: Campylobacter jejuni subsp. jejuni 81116 (Prokaryotes > Bacteria > Campylobacterota > Campylobacter)
Genes are placed on KEGG's reference pathway by orthology. The organism may not use every step.
Class: Metabolism > Glycan biosynthesis and metabolism

[Reactions]
  UDP-N-acetyl-alpha-D-glucosamine => UDP-N-acetyl-3-(1-carboxyvinyl)-D-glucosamine. Phosphoenolpyruvate + UDP-N-acetyl-alpha-D-glucosamine <=> UDP-N-acetyl-3-(1-carboxyvinyl)-D-glucosamine + Orthophosphate (R00660, EC 2.5.1.7). Catalysed by UDP-N-acetylglucosamine 1-carboxyvinyltransferase: murA (C8J_0805).
  UDP-N-acetyl-3-(1-carboxyvinyl)-D-glucosamine => UDP-N-acetylmuramate. UDP-N-acetylmuramate + NAD+ <=> UDP-N-acetyl-3-(1-carboxyvinyl)-D-glucosamine + NADH + H+ (R03191, EC 1.3.1.98). Catalysed by UDP-N-acetylmuramate dehydrogenase: murB (C8J_1577).
  UDP-N-acetylmuramate => UDP-N-acetylmuramoyl-L-alanine. ATP + UDP-N-acetylmuramate + L-Alanine <=> ADP + Orthophosphate + UDP-N-acetylmuramoyl-L-alanine (R03193, EC 6.3.2.8). Catalysed by UDP-N-acetylmuramate--alanine ligase: murC (C8J_0996).
  UDP-N-acetylmuramoyl-L-alanine => UDP-N-acetylmuramoyl-L-alanyl-D-glutamate. ATP + UDP-N-acetylmuramoyl-L-alanine + D-Glutamate <=> ADP + Orthophosphate + UDP-N-acetylmuramoyl-L-alanyl-D-glutamate (R02783, EC 6.3.2.9). Catalysed by UDP-N-acetylmuramoylalanine--D-glutamate ligase: murD (C8J_0407).
  UDP-N-acetylmuramoyl-L-alanyl-gamma-D-glutamyl-L-lysine + D-Alanyl-D-alanine => UDPMurNAc(oyl-L-Ala-D-gamma-Glu-L-Lys-D-Ala-D-Ala). ATP + UDP-N-acetylmuramoyl-L-alanyl-gamma-D-glutamyl-L-lysine + D-Alanyl-D-alanine <=> ADP + Orthophosphate + UDPMurNAc(oyl-L-Ala-D-gamma-Glu-L-Lys-D-Ala-D-Ala) (R04573, EC 6.3.2.10). Catalysed by UDP-N-acetylmuramoyl-tripeptide--D-alanyl-D-alanine ligase: murF (C8J_0746).
  UDPMurNAc(oyl-L-Ala-D-gamma-Glu-L-Lys-D-Ala-D-Ala) + di-trans,poly-cis-Undecaprenyl phosphate => MurAc(oyl-L-Ala-D-gamma-Glu-L-Lys-D-Ala-D-Ala)-diphospho-undecaprenol. UDPMurNAc(oyl-L-Ala-D-gamma-Glu-L-Lys-D-Ala-D-Ala) + di-trans,poly-cis-Undecaprenyl phosphate <=> UMP + MurAc(oyl-L-Ala-D-gamma-Glu-L-Lys-D-Ala-D-Ala)-diphospho-undecaprenol (R05629, EC 2.7.8.13). Catalysed by phospho-N-acetylmuramoyl-pentapeptide-transferase: mraY (C8J_0408).
  MurAc(oyl-L-Ala-D-gamma-Glu-L-Lys-D-Ala-D-Ala)-diphospho-undecaprenol => Undecaprenyl-diphospho-N-acetylmuramoyl-(N-acetylglucosamine)-L-alanyl-gamma-D-glutamyl-L-lysyl-D-alanyl-D-alanine. MurAc(oyl-L-Ala-D-gamma-Glu-L-Lys-D-Ala-D-Ala)-diphospho-undecaprenol + UDP-N-acetyl-alpha-D-glucosamine <=> Undecaprenyl-diphospho-N-acetylmuramoyl-(N-acetylglucosamine)-L-alanyl-gamma-D-glutamyl-L-lysyl-D-alanyl-D-alanine + UDP (R05662, EC 2.4.1.227). Catalysed by UDP-N-acetylglucosamine--N-acetylmuramyl-(pentapeptide) pyrophosphoryl-undecaprenol N-acetylglucosamine transferase: murG (C8J_0976).
  UDP-N-acetylmuramoyl-L-alanyl-D-glutamate => UDP-N-acetylmuramoyl-L-alanyl-gamma-D-glutamyl-meso-2,6-diaminopimelate. ATP + UDP-N-acetylmuramoyl-L-alanyl-D-glutamate + meso-2,6-Diaminoheptanedioate <=> ADP + Orthophosphate + UDP-N-acetylmuramoyl-L-alanyl-gamma-D-glutamyl-meso-2,6-diaminopimelate (R02788, EC 6.3.2.13). Catalysed by UDP-N-acetylmuramoyl-L-alanyl-D-glutamate--2,6-diaminopimelate ligase: murE (C8J_1543).
  UDP-N-acetylmuramoyl-L-alanyl-gamma-D-glutamyl-meso-2,6-diaminopimelate + D-Alanyl-D-alanine => UDP-N-acetylmuramoyl-L-alanyl-D-glutamyl-6-carboxy-L-lysyl-D-alanyl-D-alanine. ATP + UDP-N-acetylmuramoyl-L-alanyl-gamma-D-glutamyl-meso-2,6-diaminopimelate + D-Alanyl-D-alanine <=> ADP + Orthophosphate + UDP-N-acetylmuramoyl-L-alanyl-D-glutamyl-6-carboxy-L-lysyl-D-alanyl-D-alanine (R04617, EC 6.3.2.10). Catalysed by UDP-N-acetylmuramoyl-tripeptide--D-alanyl-D-alanine ligase: murF.
  UDP-N-acetylmuramoyl-L-alanyl-D-glutamyl-6-carboxy-L-lysyl-D-alanyl-D-alanine + di-trans,poly-cis-Undecaprenyl phosphate => Undecaprenyl-diphospho-N-acetylmuramoyl-L-alanyl-D-glutamyl-meso-2,6-diaminopimeloyl-D-alanyl-D-alanine. UDP-N-acetylmuramoyl-L-alanyl-D-glutamyl-6-carboxy-L-lysyl-D-alanyl-D-alanine + di-trans,poly-cis-Undecaprenyl phosphate <=> UMP + Undecaprenyl-diphospho-N-acetylmuramoyl-L-alanyl-D-glutamyl-meso-2,6-diaminopimeloyl-D-alanyl-D-alanine (R05630, EC 2.7.8.13). Catalysed by phospho-N-acetylmuramoyl-pentapeptide-transferase: mraY.
  Undecaprenyl-diphospho-N-acetylmuramoyl-L-alanyl-D-glutamyl-meso-2,6-diaminopimeloyl-D-alanyl-D-alanine => Undecaprenyl-diphospho-N-acetylmuramoyl-(N-acetylglucosamine)-L-alanyl-D-glutamyl-meso-2,6-diaminopimeloyl-D-alanyl-D-alanine. Undecaprenyl-diphospho-N-acetylmuramoyl-L-alanyl-D-glutamyl-meso-2,6-diaminopimeloyl-D-alanyl-D-alanine + UDP-N-acetyl-alpha-D-glucosamine <=> Undecaprenyl-diphospho-N-acetylmuramoyl-(N-acetylglucosamine)-L-alanyl-D-glutamyl-meso-2,6-diaminopimeloyl-D-alanyl-D-alanine + UDP (R05032, EC 2.4.1.227). Catalysed by UDP-N-acetylglucosamine--N-acetylmuramyl-(pentapeptide) pyrophosphoryl-undecaprenol N-acetylglucosamine transferase: murG.
  UDP-N-acetyl-3-(1-carboxyvinyl)-D-glucosamine => UDP-N-acetylmuramate. UDP-N-acetylmuramate + NADP+ <=> UDP-N-acetyl-3-(1-carboxyvinyl)-D-glucosamine + NADPH + H+ (R03192, EC 1.3.1.98). Catalysed by UDP-N-acetylmuramate dehydrogenase: murB.
  D-Alanine <=> D-Alanyl-D-alanine. ATP + 2 D-Alanine <=> ADP + Orthophosphate + D-Alanyl-D-alanine (R01150, EC 6.3.2.4). Catalysed by D-alanine-D-alanine ligase: ddlA (C8J_0749).
  trans,trans-Farnesyl diphosphate => di-trans,poly-cis-Undecaprenyl diphosphate. trans,trans-Farnesyl diphosphate + 8 Isopentenyl diphosphate <=> di-trans,poly-cis-Undecaprenyl diphosphate + 8 Diphosphate (R06447, EC 2.5.1.31). Catalysed by undecaprenyl diphosphate synthase: uppS (C8J_0771).
  di-trans,poly-cis-Undecaprenyl diphosphate => di-trans,poly-cis-Undecaprenyl phosphate. di-trans,poly-cis-Undecaprenyl diphosphate + H2O <=> di-trans,poly-cis-Undecaprenyl phosphate + Orthophosphate (R05627, EC 3.6.1.27). Catalysed by undecaprenyl-diphosphatase: C8J_0194.

[Other genes on the map]
  pbpA (C8J_0472): penicillin-binding protein 1A [K05366; EC 2.4.99.28, 3.4.16.4]
  pbpC (C8J_0611): penicillin-binding protein 2 [K05515; EC 3.4.16.4]
  pbpB (C8J_0486): putative penicillin-binding protein [K03587; EC 3.4.16.4]
